Thiamine metabolism in Lacticaseibacillus paracasei subsp. paracasei
Subsystem of Lactobacillus paracasei subsp. paracasei CNCM I-4648 (Tjmoutinho/Lactobacillus), a genome-scale metabolic model of Lacticaseibacillus paracasei subsp. paracasei. It holds 7 reactions and 8 genes.
The model file names no subsystems; reactions are grouped by the subsystem or pathway that their identifiers have in BiGG, VMH, KEGG or MetaCyc, so a group may be only a fragment of its pathway.

1. ATP:thiamine diphosphotransferase (rxn00440_c), EC 2.7.6.2
   ATP + Thiamin <=> AMP + TPP + H+  (cytosol)
   Genes: 1256215_._3_._peg_._137

2. ATP:thiamin-phosphate phosphotransferase (rxn00438_c), EC 2.7.4.16
   ATP + H+ + Thiamine phosphate <=> ADP + TPP  (cytosol)
   Genes: 1256215_._3_._peg_._1761

3. Thiamin hydrolase (rxn01537_c), EC 3.5.99.2
   H2O + Thiamin => H+ + Toxopyrimidine + 4-Methyl-5--2-hydroxyethyl-thiazole  (cytosol)
   Genes: 1256215_._3_._peg_._2099 or 1256215_._3_._peg_._1627

4. ATP:4-amino-5-hydroxymethyl-2-methylpyrimidine 5-phosphotransferase (rxn02484_c), EC 2.7.1.49
   ATP + Toxopyrimidine <=> ADP + H+ + 4-Amino-5-phosphomethyl-2-methylpyrimidine  (cytosol)
   Genes: 1256215_._3_._peg_._1609 or 1256215_._3_._peg_._2103

5. ATP:4-amino-2-methyl-5-phosphomethylpyrimidine phosphotransferase (rxn03108_c), EC 2.7.4.7
   ATP + H+ + 4-Amino-5-phosphomethyl-2-methylpyrimidine <=> ADP + 4-Amino-2-methyl-5-diphosphomethylpyrimidine  (cytosol)
   Genes: 1256215_._3_._peg_._1609 or 1256215_._3_._peg_._2103

6. 2-methyl-4-amino-5-hydroxymethylpyrimidine-diphosphate:4-methyl-5-(2-phosphoethyl)-thiazole 2-methyl-4-aminopyridine-5-methenyltransferase (rxn02305_c), EC 2.5.1.3
   4-Methyl-5--2-phosphoethyl-thiazole + 4-Amino-2-methyl-5-diphosphomethylpyrimidine <=> PPi + Thiamine phosphate  (cytosol)
   Genes: 1256215_._3_._peg_._2102

7. ATP:4-methyl-5-(2-hydroxyethyl)-thiazole 2-phosphotransferase (rxn03075_c), EC 2.7.1.50
   ATP + 4-Methyl-5--2-hydroxyethyl-thiazole <=> ADP + H+ + 4-Methyl-5--2-phosphoethyl-thiazole  (cytosol)
   Genes: 1256215_._3_._peg_._2101

Genes: 1256215_._3_._peg_._2102, 1256215_._3_._peg_._1609, 1256215_._3_._peg_._2103, 1256215_._3_._peg_._137, 1256215_._3_._peg_._2099, 1256215_._3_._peg_._1627, 1256215_._3_._peg_._2101, 1256215_._3_._peg_._1761